L-asparagine degradation III (mammalian) in Klebsiella oxytoca
Subsystem of Klebsiella_oxytoca_Metacyc (JunGeng/Microbiota-D3), a genome-scale metabolic model of Klebsiella oxytoca. It holds 3 reactions and 5 genes.

1. L-asparaginase (ASPARAGHYD-RXN), EC 3.5.1.38, 3.5.1.1
   L-asparagine + H2O -> ammonium + L-aspartate  (system)
   Genes: WP_004850037.1 or WP_047724080.1

2. aspartate aminotransferase;aspartate transaminase (ASPAMINOTRANS-RXN), EC 2.6.1.1
   2-oxoglutarate + L-aspartate <-> L-glutamate + oxaloacetate  (system)
   Genes: WP_009653304.1 or WP_014837999.1

3. L-asparaginase (3.5.1.26-RXN), EC 3.5.1.26
   N4-(beta-N-acetyl-D-glucosaminyl)-L-asparagine + H2O -> L-aspartate + N-acetyl-beta-glucosaminylamine + H+  (system)
   Genes: WP_009652191.1

Genes: WP_004850037.1, WP_047724080.1, WP_009652191.1, WP_009653304.1, WP_014837999.1